One subsystem of KBase model GCF_000174395.2, a genome-scale metabolic model of Enterococcus faecium DO: 9 reactions and 3 genes.
The model file names no subsystems; reactions are grouped by the subsystem or pathway that their identifiers have in BiGG, VMH, KEGG or MetaCyc, so a group may be only a fragment of its pathway.

1. 1-(5-phospho-D-ribosyl)-ATP:diphosphate phospho-alpha-D-ribosyl-transferase, EC 2.4.2.17
   ATP + PRPP → PPi + H+ + Phosphoribosyl-ATP  (cytosol)

2. Phosphoribosyl-ATP pyrophosphohydrolase, EC 3.6.1.31
   H2O + Phosphoribosyl-ATP → PPi + 2 H+ + Phosphoribosyl-AMP  (cytosol)

3. 1-(5-phospho-D-ribosyl)-AMP 1,6-hydrolase, EC 3.5.4.19
   H2O + Phosphoribosyl-AMP → phosphoribosylformiminoaicar-phosphate  (cytosol)

4. N-(5'-Phospho-D-ribosylformimino)-5-amino-1- (5''-phospho-D-ribosyl)-4-imidazolecarboxamide ketol-isomerase, EC 5.3.1.16
   H+ + phosphoribosylformiminoaicar-phosphate → phosphoribulosylformimino-AICAR-phosphate  (cytosol)

5. Imidazole-glycerol-3-phosphate synthase, EC 2.4.2.-, 4.1.3.-, 4.3.2.10
   L-Glutamine + phosphoribulosylformimino-AICAR-phosphate → L-Glutamate + 2 H+ + D-erythro-imidazol-glycerol-phosphate + AICAR  (cytosol)

6. 5-Amino-2-oxopentanoate:2-oxoglutarate aminotransferase, EC 2.6.1.9
   L-Glutamate + imidazole acetol-phosphate → 2-Oxoglutarate + L-histidinol-phosphate  (cytosol)

7. L-Histidinol-phosphate phosphohydrolase, EC 3.1.3.15
   H2O + L-histidinol-phosphate → Phosphate + L-Histidinol  (cytosol)
   Genes: HMPREF0351_10303 and HMPREF0351_11919 and HMPREF0351_13065

8. L-Histidinol:NAD+ oxidoreductase, EC 1.1.1.23
   H2O + 2 NAD + L-Histidinol → 2 NADH + 3 H+ + L-Histidine  (cytosol)

9. D-erythro-1-(Imidazol-4-yl)glycerol 3-phosphate hydro-lyase, EC 4.2.1.19
   D-erythro-imidazol-glycerol-phosphate → H2O + imidazole acetol-phosphate  (cytosol)

Subsystem: Histidine metabolism